One subsystem of AGORA 1.03 Ruminococcus bromii L2-63, a genome-scale metabolic model of Ruminococcus bromii L2-63: 4 reactions and 2 genes.

reaction | equation | compartment | EC | gene rule | PMID
Cobinamide adenyltransferase | ATP + Cobinamide + proton <=> Adenosyl cobinamide + triphosphate(5-) | cytosol | 2.5.1.17 | 657321.5.peg.1724 | -
cob(I)alamin adenosyltransferase | ATP + Cob(I)alamin + proton <=> Adenosylcobalamin + triphosphate(5-) | cytosol | 2.5.1.17 | 657321.5.peg.1724 | -
cob(I)yrinic acid a,c-diamide adenosyltransferase | ATP + Cob(I)yrinate a,c diamide + proton => Adenosyl cobyrinate diamide + triphosphate(5-) | cytosol | 2.5.1.17 | 657321.5.peg.1724 | -
alpha-ribazole 5-phosphate phosphatase | N1-(5-Phospho-alpha-D-ribosyl)-5,6-dimethylbenzimidazole + Water => hydrogenphosphate + N1-(alpha-D-ribosyl)-5,6-dimethylbenzimidazole | cytosol | 3.1.3.73 | 657321.5.peg.212 | -

Subsystem: Vitamin B12 metabolism